glycolysis II (from fructose 6-phosphate) in an organism or community that the file does not name
Subsystem of HS (PaulineGHG/aucomana), a genome-scale metabolic model of an organism or community that the file does not name. It holds 11 reactions and 22 genes.

1. phosphopyruvate hydratase
   2-phospho-D-glycerate <=> H2O + phosphoenolpyruvate  (cytosol)
   Genes: (CP000802_1_2914) or (CP000802_1_1646)

2. pyruvate kinase I
   H+ + phosphoenolpyruvate + ADP => pyruvate + ATP  (cytosol)
   Genes: (CP000802_1_1749) or (CP000802_1_1941)

3. phosphoenolpyruvate synthase
   H2O + ATP + pyruvate <=> 2 H+ + phosphate + phosphoenolpyruvate + AMP  (cytosol)
   Genes: CP000802_1_1774

4. 2,3-bisphosphoglycerate-independent phosphoglycerate mutase
   2-phospho-D-glycerate <=> 3-phospho-D-glycerate  (cytosol)
   Genes: (CP000802_1_0806) or (CP000802_1_3826) or (CP000802_1_4629)

5. phosphoglycerate kinase
   3-phospho-D-glycerate + ATP <=> 3-phospho-D-glyceroyl phosphate + ADP  (cytosol)
   Genes: CP000802_1_3081

6. glyceraldehyde-3-phosphate dehydrogenase (phosphorylating)
   D-glyceraldehyde 3-phosphate + phosphate + NAD+ <=> H+ + 3-phospho-D-glyceroyl phosphate + NADH  (cytosol)
   Genes: (CP000802_1_1855) or (CP000802_1_1494)

7. 2,3-bisphosphoglycerate-independent phosphoglycerate mutase
   2-phospho-D-glycerate <=> 3-phospho-D-glycerate  (cytosol)
   Genes: (CP000802_1_0806) or (CP000802_1_3826) or (CP000802_1_4629)

8. 6-phosphofructokinase
   β-D-fructofuranose 6-phosphate + ATP => ADP + β-D-fructose 1,6-bisphosphate + H+  (cytosol)
   Genes: (CP000802_1_1796) or (CP000802_1_4145)

9. fructose-bisphosphate aldolase
   β-D-fructose 1,6-bisphosphate <=> glycerone phosphate + D-glyceraldehyde 3-phosphate  (cytosol)
   Genes: (CP000802_1_2222) or (CP000802_1_2223) or (CP000802_1_3080) or (CP000802_1_1849)

10. triosephosphate isomerase
   D-glyceraldehyde 3-phosphate <=> glycerone phosphate  (cytosol)
   Genes: CP000802_1_4149

11. phosphatase YbhA
   β-D-fructose 1,6-bisphosphate + H2O => phosphate + β-D-fructofuranose 6-phosphate  (cytosol)
   Genes: (CP000802_1_4484) or (CP000802_1_4155) or (CP000802_1_3085) or (CP000802_1_0817)